One subsystem of SRR9206489.asm1 (Gibbons-Lab/2021_microbiome_course_data), a genome-scale metabolic model of an organism or community that the file does not name: 3 reactions and 5 genes.
The model file names no subsystems; reactions are grouped by the subsystem or pathway that their identifiers have in BiGG, VMH, KEGG or MetaCyc, so a group may be only a fragment of its pathway.

1. 2-dehydro-3-deoxy-phosphogluconate aldolase, EC 4.1.3.16, 4.1.3.42
   4 Hydroxy 2 oxoglutarate <=> Glyoxylate + Pyruvate  (cytosol)
   Genes: k141_29_30
   Rhea 18169, 18170; KEGG R00470; MetaNetX MNXR97219

2. Glyoxylate oxidase
   Glyoxylate + H2O + NAD+ => 2 H+ + NADH + Oxalate  (cytosol)
   Genes: k141_47_79
   MetaNetX MNXR100304

3. (3R)-3-Hydroxybutanoyl-CoA hydro-lyase, EC 4.2.1.55
   (R)-3-Hydroxybutyryl-CoA <=> Crotonoyl-CoA + H2O  (cytosol)
   Genes: k141_103_243 or k141_118_22 or k141_7_59
   MetaNetX MNXR94890

Genes: k141_29_30, k141_47_79, k141_103_243, k141_118_22, k141_7_59

Subsystem: Glyoxylate and dicarboxylate metabolism